One subsystem of reference_database_800 (csiro/PLUM), a genome-scale metabolic model of Pseudomonas aeruginosa PAO1: 16 reactions.
The model file names no subsystems; reactions are grouped by the subsystem or pathway that their identifiers have in BiGG, VMH, KEGG or MetaCyc, so a group may be only a fragment of its pathway.

reaction | equation | compartment | EC | gene rule | PMID
Phospholipid: diacylglycerol acyltransferase (16:1(9Z)/20:4(5Z,8Z,11Z,14Z)/16:0) | 1,2-Diacyl-sn-glycerol(16:1(9Z)/20:4(5Z,8Z,11Z,14Z)) + Phosphatidylethanolamine(16:1(9Z)/16:0) → 1-Acyl-sn-glycero-3-phosphoethanolamine (n-C16:1) + Triacylglycerol (16:1(9Z)/20:4(5Z,8Z,11Z,14Z)/16:0) | cytosol | - | - | -
Phospholipid: diacylglycerol acyltransferase (16:0/16:0/18:3(6Z,9Z,12Z)) | 1,2-Diacyl-sn-glycerol (dihexadecanoyl, n-C16:0) + Phosphatidylethanolamine(16:1(9Z)/18:3(6Z,9Z,12Z)) → Triacylglycerol (16:0/16:0/18:3(6Z,9Z,12Z)) + 1-Acyl-sn-glycero-3-phosphoethanolamine (n-C16:1) | cytosol | - | - | -
Phospholipid: diacylglycerol acyltransferase (18:2(9Z,12Z)/20:5(5Z,8Z,11Z,14Z,17Z)/18:3(6Z,9Z,12Z)) | 1,2-Diacyl-sn-glycerol(18:2(9Z,12Z)/20:5(5Z,8Z,11Z,14Z,17Z)) + Phosphatidylcholine(20:5(5Z,8Z,11Z,14Z,17Z)/18:3(6Z,9Z,12Z)) → 1-20:5(5Z,8Z,11Z,14Z,17Z)-2-lysophosphatidylcholine + Triacylglycerol (18:2(9Z,12Z)/20:5(5Z,8Z,11Z,14Z,17Z)/18:3(6Z,9Z,12Z)) | cytosol | - | - | -
Phospholipid: diacylglycerol acyltransferase (16:0/16:1(9Z)/16:1(9Z)) | 1,2-Diacyl-sn-glycerol(16:0/16:1(9Z)) + Phosphatidylethanolamine (dihexadec-9enoyl, n-C16:1) → Triacylglycerol (16:0/16:1(9Z)/16:1(9Z)) + 1-Acyl-sn-glycero-3-phosphoethanolamine (n-C16:1) | cytosol | - | - | -
Phospholipid: diacylglycerol acyltransferase (14:0/20:5(5Z,8Z,11Z,14Z,17Z)/22:6(4Z,7Z,10Z,13Z,16Z,19Z)) | 1,2-Diacyl-sn-glycerol(14:0/20:5(5Z,8Z,11Z,14Z,17Z)) + Phosphatidylcholine(18:2(9Z,12Z)/22:6(4Z,7Z,10Z,13Z,16Z,19Z)) → 1-18:2(9Z,12Z)-2-lysophosphatidylcholine + Triacylglycerol (14:0/20:5(5Z,8Z,11Z,14Z,17Z)/22:6(4Z,7Z,10Z,13Z,16Z,19Z)) | cytosol | - | - | -
Phospholipid: diacylglycerol acyltransferase (16:1(9Z)/14:0/18:2(9Z,12Z)) | 1,2-Diacyl-sn-glycerol(16:1(9Z)/14:0) + Phosphatidylethanolamine(14:0/18:2(9Z,12Z)) → 1-Acyl-sn-glycero-3-phosphoethanolamine (n-C14:0) + Triacylglycerol (16:1(9Z)/14:0/18:2(9Z,12Z)) | cytosol | - | - | -
Phospholipid: diacylglycerol acyltransferase (20:5(5Z,8Z,11Z,14Z,17Z)/20:5(5Z,8Z,11Z,14Z,17Z)/20:5(5Z,8Z,11Z,14Z,17Z)) | 1,2-Diacyl-sn-glycerol(20:5(5Z,8Z,11Z,14Z,17Z)/20:5(5Z,8Z,11Z,14Z,17Z)) + Phosphatidylethanolamine(16:1(9Z)/20:5(5Z,8Z,11Z,14Z,17Z)) → Triacylglycerol (20:5(5Z,8Z,11Z,14Z,17Z)/20:5(5Z,8Z,11Z,14Z,17Z)/20:5(5Z,8Z,11Z,14Z,17Z)) + 1-Acyl-sn-glycero-3-phosphoethanolamine (n-C16:1) | cytosol | - | - | -
Phospholipid: diacylglycerol acyltransferase (16:1(9Z)/14:0/18:3(6Z,9Z,12Z)) | Phosphatidylethanolamine(14:0/18:3(6Z,9Z,12Z)) + 1,2-Diacyl-sn-glycerol(16:1(9Z)/14:0) → Triacylglycerol (16:1(9Z)/14:0/18:3(6Z,9Z,12Z)) + 1-Acyl-sn-glycero-3-phosphoethanolamine (n-C14:0) | cytosol | - | - | -
Phospholipid: diacylglycerol acyltransferase (14:0/20:5(5Z,8Z,11Z,14Z,17Z)/16:1(9Z)) | Phosphatidylcholine(22:6(4Z,7Z,10Z,13Z,16Z,19Z)/16:1(9Z)) + 1,2-Diacyl-sn-glycerol(14:0/20:5(5Z,8Z,11Z,14Z,17Z)) → 1-22:6(4Z,7Z,10Z,13Z,16Z,19Z)-2-lysophosphatidylcholine + Triacylglycerol (14:0/20:5(5Z,8Z,11Z,14Z,17Z)/16:1(9Z)) | cytosol | - | - | -
Phospholipid: diacylglycerol acyltransferase (16:0/16:0/16:0) | Phosphatidylethanolamine(18:0/16:0) + 1,2-Diacyl-sn-glycerol (dihexadecanoyl, n-C16:0) → Triacylglycerol (16:0/16:0/16:0) + 1-Acyl-sn-glycero-3-phosphoethanolamine (n-C18:0) | cytosol | - | - | -
Phospholipid: diacylglycerol acyltransferase (16:1(9Z)/20:5(5Z,8Z,11Z,14Z,17Z)/16:1(9Z)) | Phosphatidylcholine(18:0/16:1(9Z)) + 1,2-Diacyl-sn-glycerol(16:1(9Z)/20:5(5Z,8Z,11Z,14Z,17Z)) → 1-18:0-2-lysophosphatidylcholine + Triacylglycerol (16:1(9Z)/20:5(5Z,8Z,11Z,14Z,17Z)/16:1(9Z)) | cytosol | - | - | -
Phospholipid: diacylglycerol acyltransferase (14:0/16:1(9Z)/16:0) | 1,2-Diacyl-sn-glycerol(14:0/16:1(9Z)) + Phosphatidylethanolamine(22:6(4Z,7Z,10Z,13Z,16Z,19Z)/16:0) → 1-22:6(4Z,7Z,10Z,13Z,16Z,19Z)-2-lysophosphatidylethanolamine + Triacylglycerol (14:0/16:1(9Z)/16:0) | cytosol | - | - | -
Acyl-CoA: diacylglycerol acyltransferase (20:5(5Z,8Z,11Z,14Z,17Z)/20:5(5Z,8Z,11Z,14Z,17Z)/18:3(6Z,9Z,12Z)) | Gamma-linolenoyl-CoA + 1,2-Diacyl-sn-glycerol(20:5(5Z,8Z,11Z,14Z,17Z)/20:5(5Z,8Z,11Z,14Z,17Z)) → Triacylglycerol (20:5(5Z,8Z,11Z,14Z,17Z)/20:5(5Z,8Z,11Z,14Z,17Z)/18:3(6Z,9Z,12Z)) + CoA | cytosol | - | - | -
Phospholipid: diacylglycerol acyltransferase (18:2(9Z,12Z)/20:5(5Z,8Z,11Z,14Z,17Z)/20:4(5Z,8Z,11Z,14Z)) | Phosphatidylethanolamine(20:5(5Z,8Z,11Z,14Z,17Z)/20:4(5Z,8Z,11Z,14Z)) + 1,2-Diacyl-sn-glycerol(18:2(9Z,12Z)/20:5(5Z,8Z,11Z,14Z,17Z)) → 1-20:5(5Z,8Z,11Z,14Z,17Z)-2-lysophosphatidylethanolamine + Triacylglycerol (18:2(9Z,12Z)/20:5(5Z,8Z,11Z,14Z,17Z)/20:4(5Z,8Z,11Z,14Z)) | cytosol | - | - | -
Phospholipid: diacylglycerol acyltransferase (16:1(9Z)/16:1(9Z)/18:2(9Z,12Z)) | 1,2-Diacyl-sn-glycerol (dihexadec-9-enoyl, n-C16:1) + Phosphatidylethanolamine(14:0/18:2(9Z,12Z)) → Triacylglycerol (16:1(9Z)/16:1(9Z)/18:2(9Z,12Z)) + 1-Acyl-sn-glycero-3-phosphoethanolamine (n-C14:0) | cytosol | - | - | -
Phospholipid: diacylglycerol acyltransferase (16:1(9Z)/16:0/16:0) | 1,2-Diacyl-sn-glycerol(16:1(9Z)/16:0) + Phosphatidylethanolamine(16:1(9Z)/16:0) → Triacylglycerol (16:1(9Z)/16:0/16:0) + 1-Acyl-sn-glycero-3-phosphoethanolamine (n-C16:1) | cytosol | - | - | -

Subsystem: Triacylglycerol biosynthesis